One subsystem of Model Exported from COBRA Toolbox (bnsb-lab-iith/NAViFluX), a genome-scale metabolic model of an organism or community that the file does not name: 4 reactions and 8 genes.

1. Phenylacetaldehyde + NAD+ + H2O <=> Phenylacetic acid + NADH + H+
   H2O + NAD+ + Phenylacetaldehyde ⇌ NADH + H+ + Phenylacetic acid  (cytosol)
   Genes: CNAG_01078 or CNAG_03269 or CNAG_06628

2. 2-Phenylacetamide + H2O <=> Phenylacetic acid + Ammonia
   H2O + 2-Phenylacetamide ⇌ Ammonia + Phenylacetic acid  (cytosol)
   Genes: CNAG_06218 or CNAG_02365 or CNAG_01038 or CNAG_06482 or CNAG_03745

3. Phenylacetaldehyde + NAD+ + H2O <=> Phenylacetic acid + NADH + H+
   H2O + NAD+ + Phenylacetaldehyde ⇌ NADH + H+ + Phenylacetic acid  (unknownCompartment3)
   Genes: CNAG_01078 or CNAG_03269 or CNAG_06628

4. Acrylic acid + Ammonia => Acrylamide + H2O
   H2O + Acrylamide → Ammonia + Acrylic acid  (unknownCompartment3)
   Genes: CNAG_02365 or CNAG_01038 or CNAG_06482 or CNAG_06218 or CNAG_03745

Subsystem: Styrene degradation